Cardiolipin Biosynthesis CL(i-12:0/a-17:0/20:0/i-20:0) (SMP0419662)

Organism: Mus musculus
Category: Metabolite Pathway / Metabolic

Description
Cardiolipin (CL) is an important component of the inner mitochondrial membrane where it constitutes about 20% of the total lipid composition. It is essential for the optimal function of numerous enzymes that are involved in mitochondrial energy metabolism (Wikipedia). Cardiolipin biosynthesis occurs mainly in the mitochondria, but there also exists an alternative synthesis route for CDP-diacylglycerol that takes place in the endoplasmic reticulum. This second route may supplement this pathway. All membrane-localized enzymes are coloured dark green in the image. First, dihydroxyacetone phosphate (or glycerone phosphate) from glycolysis is used by the cytosolic enzyme glycerol-3-phosphate dehydrogenase [NAD(+)] to synthesize sn-glycerol 3-phosphate. Second, the mitochondrial outer membrane enzyme glycerol-3-phosphate acyltransferase esterifies an acyl-group to the sn-1 position of sn-glycerol 3-phosphate to form 1-acyl-sn-glycerol 3-phosphate (lysophosphatidic acid or LPA). Third, the enzyme 1-acyl-sn-glycerol-3-phosphate acyltransferase converts LPA into phosphatidic acid (PA or 1,2-diacyl-sn-glycerol 3-phosphate) by esterifying an acyl-group to the sn-2 position of the glycerol backbone. PA is then transferred to the inner mitochondrial membrane to continue cardiolipin synthesis. Fourth, magnesium-dependent phosphatidate cytidylyltransferase catalyzes the conversion of PA into CDP-diacylglycerol. Fifth, CDP-diacylglycerol--glycerol-3-phosphate 3-phosphatidyltransferase synthesizes phosphatidylglycerophosphate (PGP). Sixth, phosphatidylglycerophosphatase and protein-tyrosine phosphatase dephosphorylates PGP to form phosphatidylglycerol (PG). Last, cardiolipin synthase catalyzes the synthesis of cardiolipin by transferring a phosphatidyl group from a second CDP-diacylglycerol to PG. It requires a divalent metal cation cofactor.

Proteins
Glycerol-3-phosphate dehydrogenase [NAD(+)], cytoplasmic (Gpd1, P13707); Glycerol-3-phosphate dehydrogenase [NAD(+)], cytoplasmic (Gpd1, Q5DTS5); 1-Acyl-sn-glycerol-3-phosphate acyltransferase epsilon (Agpat5, Q9D1E8); 1-acyl-sn-glycerol-3-phosphate acyltransferase epsilon (Agpat5, Q8CGN6); Phosphatidate cytidylyltransferase 2 (Cds2, Q99L43); Phosphatidate cytidylyltransferase 2 (Cds2, Q6NSU1); CDP-diacylglycerol--glycerol-3-phosphate 3-phosphatidyltransferase, mitochondrial (Pgs1, Q8BHF7); CDP-diacylglycerol--glycerol-3-phosphate 3-phosphatidyltransferase, mitochondrial (Pgs1, Q8R4R7); Phosphatidylglycerophosphatase and protein-tyrosine phosphatase 1 (Ptpmt1, Q66GT5); Phosphatidylglycerophosphatase and protein-tyrosine phosphatase 1 (Ptpmt1, Q9D622); Glycerol-3-phosphate acyltransferase; Cardiolipin synthase

Genes in the diagram
Gpam, Crls1

Metabolites
Anteisoheptadecanoyl-CoA; CDP-DG(i-12:0/a-17:0); Coenzyme A; Cytidine monophosphate; Cytidine triphosphate; Dihydroxyacetone phosphate; Glycerol 3-phosphate; Hydrogen Ion; Isododecanoyl-CoA; LysoPA(i-12:0/0:0); NAD; NADH; PA(i-12:0/a-17:0); PG(16:0/16:0); PGP(i-12:0/a-17:0); Phosphate; Pyrophosphate; Water

Reactions among these elements
1. Dihydroxyacetone phosphate + NADH => Glycerol 3-phosphate + NAD; catalysed by Glycerol-3-phosphate dehydrogenase [NAD(+)], cytoplasmic (Gpd1)
2. Isododecanoyl-CoA + Glycerol 3-phosphate => Coenzyme A + LysoPA(i-12:0/0:0); catalysed by Glycerol-3-phosphate acyltransferase
3. LysoPA(i-12:0/0:0) + Anteisoheptadecanoyl-CoA => PA(i-12:0/a-17:0) + Coenzyme A; catalysed by 1-Acyl-sn-glycerol-3-phosphate acyltransferase epsilon
4. Cytidine triphosphate + PA(i-12:0/a-17:0) => Pyrophosphate + CDP-DG(i-12:0/a-17:0); catalysed by Phosphatidate cytidylyltransferase 2
5. CDP-DG(i-12:0/a-17:0) + Glycerol 3-phosphate => PGP(i-12:0/a-17:0) + Cytidine monophosphate; catalysed by CDP-diacylglycerol--glycerol-3-phosphate 3-phosphatidyltransferase, mitochondrial

References
PMID 3027100, PMID 3755721, PMID 3015943, PMID 1721057, PMID 16682971, PMID 16141072